pyrimidine deoxyribonucleotides de novo biosynthesis III in an organism or community that the file does not name
Subsystem of ectocyc (bioasp/meneco), a genome-scale metabolic model of an organism or community that the file does not name. It holds 8 reactions.
The model file names no subsystems; reactions are grouped by the subsystem or pathway that their identifiers have in BiGG, VMH, KEGG or MetaCyc, so a group may be only a fragment of its pathway.

- dCDP: C9H12N3O10P2 + an oxidized thioredoxin: + H2O: H2O ⇌ CDP: C9H12N3O11P2 + a reduced thioredoxin: in the CCO-CYTOSOL. CDPREDUCT-RXN, no gene assigned.
- dUDP: C9H11N2O11P2 + an oxidized thioredoxin: + H2O: H2O ⇌ UDP: C9H11N2O12P2 + a reduced thioredoxin: in the CCO-CYTOSOL. UDPREDUCT-RXN, no gene assigned.
- dCDP: C9H12N3O10P2 + ATP: C10H12N5O13P3 ⇌ dCTP: C9H12N3O13P3 + ADP: C10H12N5O10P2 in the CCO-CYTOSOL. ATP:nucleoside-diphosphate phosphatransferase, no gene assigned.
- dTDP: C10H13N2O11P2 + ATP: C10H12N5O13P3 ⇌ dTTP: C10H13N2O14P3 + ADP: C10H12N5O10P2 in the CCO-CYTOSOL. ATP:nucleoside-diphosphate phosphatransferase, no gene assigned.
- dUDP: C9H11N2O11P2 + ATP: C10H12N5O13P3 ⇌ dUTP: C9H11N2O14P3 + ADP: C10H12N5O10P2 in the CCO-CYTOSOL. ATP:nucleoside-diphosphate phosphatransferase, no gene assigned.
- ATP: C10H12N5O13P3 + dTMP: C10H13N2O8P ⇌ ADP: C10H12N5O10P2 + dTDP: C10H13N2O11P2 in the CCO-CYTOSOL. ATP:dTMP phosphotransferase, no gene assigned.
- dUTP: C9H11N2O14P3 + H2O: H2O ⇌ H+: H + dUMP: C9H11N2O8P + diphosphate: HO7P2 in the CCO-CYTOSOL. dUTP nucleotidohydrolase, no gene assigned.
- H2O: H2O + CTP: C9H12N3O14P3 → H+: H + phosphate: HO4P + CDP: C9H12N3O11P2 in the CCO-CYTOSOL. CTP diphosphohydrolase, no gene assigned.